Metabolic pathways - Vulcanimicrobium alpinum (part 1 of 7)
KEGG pathway vab01100
Organism: Vulcanimicrobium alpinum (Prokaryotes > Bacteria > Vulcanimicrobiota > Vulcanimicrobium)
Projected from a reference pathway through KEGG orthologs, so not all of it need apply to this organism.
Class: Pathway map

Fatty acid biosynthesis, elongation (module M00083, complete in this genome)
(1) Acetyl-[acyl-carrier protein] + Malonyl-[acyl-carrier protein] <=> Acetoacetyl-[acp]. Acetyl-[acyl-carrier protein] + Malonyl-[acyl-carrier protein] <=> Acetoacetyl-[acp] + CO2 + Acyl-carrier protein (R04355, EC 2.3.1.179). Catalysed by 3-oxoacyl-[acyl-carrier-protein] synthase II: WPS_23060, WPS_34870.
(2) Acetoacetyl-[acp] <=> (3R)-3-Hydroxybutanoyl-[acyl-carrier protein]. (3R)-3-Hydroxybutanoyl-[acyl-carrier protein] + NADP+ <=> Acetoacetyl-[acp] + NADPH + H+ (R04533, EC 1.1.1.100). Catalysed by 3-oxoacyl-[acyl-carrier protein] reductase: fabG_1 (WPS_08130), fabG_2 (WPS_08950), WPS_10050, WPS_19120, WPS_19300, WPS_29930.
(3) (3R)-3-Hydroxybutanoyl-[acyl-carrier protein] <=> But-2-enoyl-[acyl-carrier protein]. (3R)-3-Hydroxybutanoyl-[acyl-carrier protein] <=> But-2-enoyl-[acyl-carrier protein] + H2O (R04428, EC 4.2.1.59). Catalysed by 3-hydroxyacyl-[acyl-carrier-protein] dehydratase: fabZ_1 (WPS_00120), fabZ_2 (WPS_32460).
(4) But-2-enoyl-[acyl-carrier protein] <=> Butyryl-[acp]. Butyryl-[acp] + NAD+ <=> But-2-enoyl-[acyl-carrier protein] + NADH + H+ (R04429, EC 1.3.1.9). Catalysed by enoyl-[acyl-carrier protein] reductase I: fabI (WPS_13520). Alternatively: Butyryl-[acp] + NADP+ <=> But-2-enoyl-[acyl-carrier protein] + NADPH + H+ (R04430, EC 1.3.1.10). Catalysed by enoyl-[acyl-carrier protein] reductase I: fabI.
(5) Butyryl-[acp] + Malonyl-[acyl-carrier protein] <=> 3-Oxohexanoyl-[acp]. Butyryl-[acp] + Malonyl-[acyl-carrier protein] <=> 3-Oxohexanoyl-[acp] + CO2 + Acyl-carrier protein (R04952, EC 2.3.1.179). Catalysed by 3-oxoacyl-[acyl-carrier-protein] synthase II: WPS_23060, WPS_34870.
(6) 3-Oxohexanoyl-[acp] <=> (3R)-3-Hydroxyhexanoyl-[acyl-carrier protein]. (3R)-3-Hydroxyhexanoyl-[acyl-carrier protein] + NADP+ <=> 3-Oxohexanoyl-[acp] + NADPH + H+ (R04953, EC 1.1.1.100). Catalysed by 3-oxoacyl-[acyl-carrier protein] reductase: fabG_1, fabG_2, WPS_10050, WPS_19120, WPS_19300, WPS_29930.
(7) (3R)-3-Hydroxyhexanoyl-[acyl-carrier protein] <=> trans-Hex-2-enoyl-[acp]. (3R)-3-Hydroxyhexanoyl-[acyl-carrier protein] <=> trans-Hex-2-enoyl-[acp] + H2O (R04954, EC 4.2.1.59). Catalysed by 3-hydroxyacyl-[acyl-carrier-protein] dehydratase: fabZ_1, fabZ_2.
(8) trans-Hex-2-enoyl-[acp] <=> Hexanoyl-[acp]. Hexanoyl-[acp] + NAD+ <=> trans-Hex-2-enoyl-[acp] + NADH + H+ (R04955, EC 1.3.1.9). Catalysed by enoyl-[acyl-carrier protein] reductase I: fabI. Alternatively: Hexanoyl-[acp] + NADP+ <=> trans-Hex-2-enoyl-[acp] + NADPH + H+ (R04956, EC 1.3.1.10). Catalysed by enoyl-[acyl-carrier protein] reductase I: fabI.
(9) Hexanoyl-[acp] + Malonyl-[acyl-carrier protein] <=> 3-Oxooctanoyl-[acp]. Hexanoyl-[acp] + Malonyl-[acyl-carrier protein] <=> 3-Oxooctanoyl-[acp] + CO2 + Acyl-carrier protein (R04957, EC 2.3.1.179). Catalysed by 3-oxoacyl-[acyl-carrier-protein] synthase II: WPS_23060, WPS_34870.
(10) 3-Oxooctanoyl-[acp] <=> (3R)-3-Hydroxyoctanoyl-[acyl-carrier protein]. (3R)-3-Hydroxyoctanoyl-[acyl-carrier protein] + NADP+ <=> 3-Oxooctanoyl-[acp] + NADPH + H+ (R04536, EC 1.1.1.100). Catalysed by 3-oxoacyl-[acyl-carrier protein] reductase: fabG_1, fabG_2, WPS_10050, WPS_19120, WPS_19300, WPS_29930.
(11) (3R)-3-Hydroxyoctanoyl-[acyl-carrier protein] <=> trans-Oct-2-enoyl-[acp]. (3R)-3-Hydroxyoctanoyl-[acyl-carrier protein] <=> trans-Oct-2-enoyl-[acp] + H2O (R04537, EC 4.2.1.59). Catalysed by 3-hydroxyacyl-[acyl-carrier-protein] dehydratase: fabZ_1, fabZ_2.
(12) trans-Oct-2-enoyl-[acp] <=> Octanoyl-[acp]. Octanoyl-[acp] + NAD+ <=> trans-Oct-2-enoyl-[acp] + NADH + H+ (R04958, EC 1.3.1.9). Catalysed by enoyl-[acyl-carrier protein] reductase I: fabI. Alternatively: Octanoyl-[acp] + NADP+ <=> trans-Oct-2-enoyl-[acp] + NADPH + H+ (R04959, EC 1.3.1.10). Catalysed by enoyl-[acyl-carrier protein] reductase I: fabI.
(13) Octanoyl-[acp] + Malonyl-[acyl-carrier protein] <=> 3-Oxodecanoyl-[acp]. Octanoyl-[acp] + Malonyl-[acyl-carrier protein] <=> 3-Oxodecanoyl-[acp] + CO2 + Acyl-carrier protein (R04960, EC 2.3.1.179). Catalysed by 3-oxoacyl-[acyl-carrier-protein] synthase II: WPS_23060, WPS_34870.
(14) 3-Oxodecanoyl-[acp] <=> (3R)-3-Hydroxydecanoyl-[acyl-carrier protein]. (3R)-3-Hydroxydecanoyl-[acyl-carrier protein] + NADP+ <=> 3-Oxodecanoyl-[acp] + NADPH (R04534, EC 1.1.1.100). Catalysed by 3-oxoacyl-[acyl-carrier protein] reductase: fabG_1, fabG_2, WPS_10050, WPS_19120, WPS_19300, WPS_29930.
(15) (3R)-3-Hydroxydecanoyl-[acyl-carrier protein] <=> trans-Dec-2-enoyl-[acp]. (3R)-3-Hydroxydecanoyl-[acyl-carrier protein] <=> trans-Dec-2-enoyl-[acp] + H2O (R04535, EC 4.2.1.59). Catalysed by 3-hydroxyacyl-[acyl-carrier-protein] dehydratase: fabZ_1, fabZ_2.
(16) trans-Dec-2-enoyl-[acp] <=> Decanoyl-[acp]. Decanoyl-[acp] + NAD+ <=> trans-Dec-2-enoyl-[acp] + NADH + H+ (R04961, EC 1.3.1.9). Catalysed by enoyl-[acyl-carrier protein] reductase I: fabI. Alternatively: Decanoyl-[acp] + NADP+ <=> trans-Dec-2-enoyl-[acp] + NADPH + H+ (R04962, EC 1.3.1.10). Catalysed by enoyl-[acyl-carrier protein] reductase I: fabI.
(17) Decanoyl-[acp] + Malonyl-[acyl-carrier protein] <=> 3-Oxododecanoyl-[acp]. Decanoyl-[acp] + Malonyl-[acyl-carrier protein] <=> 3-Oxododecanoyl-[acp] + CO2 + Acyl-carrier protein (R04963, EC 2.3.1.179). Catalysed by 3-oxoacyl-[acyl-carrier-protein] synthase II: WPS_23060, WPS_34870.
(18) 3-Oxododecanoyl-[acp] <=> (3R)-3-Hydroxydodecanoyl-[acyl-carrier protein]. (3R)-3-Hydroxydodecanoyl-[acyl-carrier protein] + NADP+ <=> 3-Oxododecanoyl-[acp] + NADPH + H+ (R04964, EC 1.1.1.100). Catalysed by 3-oxoacyl-[acyl-carrier protein] reductase: fabG_1, fabG_2, WPS_10050, WPS_19120, WPS_19300, WPS_29930.
(19) (3R)-3-Hydroxydodecanoyl-[acyl-carrier protein] <=> trans-Dodec-2-enoyl-[acp]. (3R)-3-Hydroxydodecanoyl-[acyl-carrier protein] <=> trans-Dodec-2-enoyl-[acp] + H2O (R04965, EC 4.2.1.59). Catalysed by 3-hydroxyacyl-[acyl-carrier-protein] dehydratase: fabZ_1, fabZ_2.
(20) trans-Dodec-2-enoyl-[acp] <=> Dodecanoyl-[acyl-carrier protein]. Dodecanoyl-[acyl-carrier protein] + NAD+ <=> trans-Dodec-2-enoyl-[acp] + NADH + H+ (R04724, EC 1.3.1.9). Catalysed by enoyl-[acyl-carrier protein] reductase I: fabI. Alternatively: Dodecanoyl-[acyl-carrier protein] + NADP+ <=> trans-Dodec-2-enoyl-[acp] + NADPH + H+ (R04725, EC 1.3.1.10). Catalysed by enoyl-[acyl-carrier protein] reductase I: fabI.
(21) Dodecanoyl-[acyl-carrier protein] + Malonyl-[acyl-carrier protein] <=> 3-Oxotetradecanoyl-[acp]. Dodecanoyl-[acyl-carrier protein] + Malonyl-[acyl-carrier protein] <=> 3-Oxotetradecanoyl-[acp] + CO2 + Acyl-carrier protein (R04726, EC 2.3.1.179). Catalysed by 3-oxoacyl-[acyl-carrier-protein] synthase II: WPS_23060, WPS_34870.
(22) 3-Oxotetradecanoyl-[acp] <=> (3R)-3-Hydroxytetradecanoyl-[acyl-carrier protein]. (3R)-3-Hydroxytetradecanoyl-[acyl-carrier protein] + NADP+ <=> 3-Oxotetradecanoyl-[acp] + NADPH + H+ (R04566, EC 1.1.1.100). Catalysed by 3-oxoacyl-[acyl-carrier protein] reductase: fabG_1, fabG_2, WPS_10050, WPS_19120, WPS_19300, WPS_29930.
(23) (3R)-3-Hydroxytetradecanoyl-[acyl-carrier protein] <=> trans-Tetradec-2-enoyl-[acp]. (3R)-3-Hydroxytetradecanoyl-[acyl-carrier protein] <=> trans-Tetradec-2-enoyl-[acp] + H2O (R04568, EC 4.2.1.59). Catalysed by 3-hydroxyacyl-[acyl-carrier-protein] dehydratase: fabZ_1, fabZ_2.
(24) trans-Tetradec-2-enoyl-[acp] <=> Tetradecanoyl-[acp]. Tetradecanoyl-[acp] + NAD+ <=> trans-Tetradec-2-enoyl-[acp] + NADH + H+ (R04966, EC 1.3.1.9). Catalysed by enoyl-[acyl-carrier protein] reductase I: fabI. Alternatively: Tetradecanoyl-[acp] + NADP+ <=> trans-Tetradec-2-enoyl-[acp] + NADPH + H+ (R04967, EC 1.3.1.10). Catalysed by enoyl-[acyl-carrier protein] reductase I: fabI.
(25) Tetradecanoyl-[acp] + Malonyl-[acyl-carrier protein] <=> 3-Oxohexadecanoyl-[acp]. Tetradecanoyl-[acp] + Malonyl-[acyl-carrier protein] <=> 3-Oxohexadecanoyl-[acp] + CO2 + Acyl-carrier protein (R04968, EC 2.3.1.179). Catalysed by 3-oxoacyl-[acyl-carrier-protein] synthase II: WPS_23060, WPS_34870.
(26) 3-Oxohexadecanoyl-[acp] <=> (3R)-3-Hydroxypalmitoyl-[acyl-carrier protein]. (3R)-3-Hydroxypalmitoyl-[acyl-carrier protein] + NADP+ <=> 3-Oxohexadecanoyl-[acp] + NADPH + H+ (R04543, EC 1.1.1.100). Catalysed by 3-oxoacyl-[acyl-carrier protein] reductase: fabG_1, fabG_2, WPS_10050, WPS_19120, WPS_19300, WPS_29930.
(27) (3R)-3-Hydroxypalmitoyl-[acyl-carrier protein] <=> trans-Hexadec-2-enoyl-[acp]. (3R)-3-Hydroxypalmitoyl-[acyl-carrier protein] <=> trans-Hexadec-2-enoyl-[acp] + H2O (R04544, EC 4.2.1.59). Catalysed by 3-hydroxyacyl-[acyl-carrier-protein] dehydratase: fabZ_1, fabZ_2.
(28) trans-Hexadec-2-enoyl-[acp] <=> Hexadecanoyl-[acp]. Hexadecanoyl-[acp] + NAD+ <=> trans-Hexadec-2-enoyl-[acp] + NADH + H+ (R04969, EC 1.3.1.9). Catalysed by enoyl-[acyl-carrier protein] reductase I: fabI. Alternatively: Hexadecanoyl-[acp] + NADP+ <=> trans-Hexadec-2-enoyl-[acp] + NADPH + H+ (R04970, EC 1.3.1.10). Catalysed by enoyl-[acyl-carrier protein] reductase I: fabI.

Citrate cycle (TCA cycle, Krebs cycle) (module M00009, complete in this genome)
(1) Acetyl-CoA + Oxaloacetate <=> Citrate. Citrate + CoA <=> Acetyl-CoA + H2O + Oxaloacetate (R00351, EC 2.3.3.1, 2.3.3.5). Catalysed by citrate synthase: gltA (WPS_19050), WPS_31940.
(2) Citrate <=> Isocitrate. Citrate <=> cis-Aconitate + H2O (R01325, EC 4.2.1.3). Catalysed by aconitate hydratase: WPS_04540. Then: Isocitrate <=> cis-Aconitate + H2O (R01900, EC 4.2.1.3). Catalysed by aconitate hydratase: WPS_04540. Alternatively: Citrate <=> Isocitrate (R01324, EC 4.2.1.3). Catalysed by aconitate hydratase: WPS_04540.
(3) Isocitrate <=> 2-Oxoglutarate. Isocitrate + NADP+ <=> Oxalosuccinate + NADPH + H+ (R01899, EC 1.1.1.42). Catalysed by isocitrate dehydrogenase: WPS_18790. Then: Oxalosuccinate <=> 2-Oxoglutarate + CO2 (R00268, EC 1.1.1.42). Catalysed by isocitrate dehydrogenase: WPS_18790. Alternatively: Isocitrate + NADP+ <=> 2-Oxoglutarate + CO2 + NADPH + H+ (R00267, EC 1.1.1.42). Catalysed by isocitrate dehydrogenase: WPS_18790.
(4) 2-Oxoglutarate + Enzyme N6-(lipoyl)lysine => [Dihydrolipoyllysine-residue succinyltransferase] S-succinyldihydrolipoyllysine. 2-Oxoglutarate + Thiamin diphosphate <=> 3-Carboxy-1-hydroxypropyl-ThPP + CO2 (R00621, EC 1.2.4.2). Catalysed by multifunctional 2-oxoglutarate metabolism enzyme: kgd (WPS_33320). Then: 3-Carboxy-1-hydroxypropyl-ThPP + Enzyme N6-(lipoyl)lysine <=> [Dihydrolipoyllysine-residue succinyltransferase] S-succinyldihydrolipoyllysine + Thiamin diphosphate (R03316, EC 1.2.4.2). Catalysed by multifunctional 2-oxoglutarate metabolism enzyme: kgd. Alternatively: 2-Oxoglutarate + Enzyme N6-(lipoyl)lysine <=> [Dihydrolipoyllysine-residue succinyltransferase] S-succinyldihydrolipoyllysine + CO2 (R01700, EC 1.2.4.2). Catalysed by multifunctional 2-oxoglutarate metabolism enzyme: kgd.
(5) [Dihydrolipoyllysine-residue succinyltransferase] S-succinyldihydrolipoyllysine => Succinyl-CoA + Enzyme N6-(dihydrolipoyl)lysine. Succinyl-CoA + Enzyme N6-(dihydrolipoyl)lysine <=> CoA + [Dihydrolipoyllysine-residue succinyltransferase] S-succinyldihydrolipoyllysine (R02570, EC 2.3.1.61). Catalysed by 2-oxoglutarate dehydrogenase E2 component (dihydrolipoamide succinyltransferase): sucB (WPS_18060), WPS_25380; multifunctional 2-oxoglutarate metabolism enzyme: kgd.
(6) Enzyme N6-(dihydrolipoyl)lysine <=> Enzyme N6-(lipoyl)lysine. Enzyme N6-(dihydrolipoyl)lysine + NAD+ <=> Enzyme N6-(lipoyl)lysine + NADH + H+ (R07618, EC 1.8.1.4). Catalysed by dihydrolipoyl dehydrogenase: WPS_07000.
* Alternative to steps 4-5: 2-Oxoglutarate <=> Succinyl-CoA. 2 Reduced ferredoxin + Succinyl-CoA + CO2 + 2 H+ <=> 2 Oxidized ferredoxin + 2-Oxoglutarate + CoA (R01197, EC 1.2.7.11, 1.2.7.3). Catalysed by 2-oxoglutarate/2-oxoacid ferredoxin oxidoreductase subunit alpha: porA (WPS_19150); 2-oxoglutarate/2-oxoacid ferredoxin oxidoreductase subunit beta: WPS_19140.
(7) Succinyl-CoA <=> Succinate. ATP + Succinate + CoA <=> ADP + Orthophosphate + Succinyl-CoA (R00405, EC 6.2.1.5). Catalysed by succinyl-CoA synthetase alpha subunit: WPS_29030; succinyl-CoA synthetase beta subunit: sucC (WPS_29040).
(8) Succinate <=> Fumarate. Quinone + Succinate <=> Hydroquinone + Fumarate (R02164, EC 1.3.5.1). Catalysed by succinate dehydrogenase flavoprotein subunit: WPS_19830; succinate dehydrogenase iron-sulfur subunit: WPS_19840; succinate dehydrogenase cytochrome b subunit: WPS_19850.
(9) Fumarate <=> (S)-Malate. (S)-Malate <=> Fumarate + H2O (R01082, EC 4.2.1.2). Catalysed by fumarate hydratase subunit alpha: WPS_25270; fumarate hydratase subunit beta: WPS_25280; fumarate hydratase, class II: fum (WPS_24120).
(10) (S)-Malate <=> Oxaloacetate. (S)-Malate + Quinone <=> Oxaloacetate + Hydroquinone (R00361, EC 1.1.5.4). Catalysed by malate dehydrogenase (quinone): mqo (WPS_09730).

Reductive pentose phosphate cycle (Calvin cycle) (module M00165, complete in this genome)
(1) CO2 + D-Ribulose 1,5-bisphosphate <=> 3-Phospho-D-glycerate. D-Ribulose 1,5-bisphosphate + CO2 + H2O <=> 2 3-Phospho-D-glycerate (R00024, EC 4.1.1.39). Catalysed by ribulose-bisphosphate carboxylase large chain: cbbL (WPS_15590); ribulose-bisphosphate carboxylase small chain: WPS_15580.
(2) 3-Phospho-D-glycerate <=> 3-Phospho-D-glyceroyl phosphate. ATP + 3-Phospho-D-glycerate <=> ADP + 3-Phospho-D-glyceroyl phosphate (R01512, EC 2.7.2.3). Catalysed by phosphoglycerate kinase: pgk (WPS_29820).
(3) 3-Phospho-D-glyceroyl phosphate <=> D-Glyceraldehyde 3-phosphate. D-Glyceraldehyde 3-phosphate + Orthophosphate + NAD+ <=> 3-Phospho-D-glyceroyl phosphate + NADH + H+ (R01061, EC 1.2.1.12). Catalysed by glyceraldehyde 3-phosphate dehydrogenase (phosphorylating): WPS_29800.
(4) D-Glyceraldehyde 3-phosphate <=> Glycerone phosphate (R01015, EC 5.3.1.1). Catalysed by triosephosphate isomerase (TIM): tpiA (WPS_29830).
(5) D-Glyceraldehyde 3-phosphate + Glycerone phosphate <=> D-Fructose 1,6-bisphosphate. D-Fructose 1,6-bisphosphate <=> Glycerone phosphate + D-Glyceraldehyde 3-phosphate (R01068, EC 4.1.2.13). Catalysed by fructose-bisphosphate aldolase, class I: WPS_33790; fructose-bisphosphate aldolase, class I: fbaB (WPS_22740).
(6) D-Fructose 1,6-bisphosphate <=> D-Fructose 6-phosphate. D-Fructose 1,6-bisphosphate + H2O <=> D-Fructose 6-phosphate + Orthophosphate (R00762, EC 3.1.3.11). Catalysed by fructose-1,6-bisphosphatase II: glpX (WPS_08110).
(7) D-Fructose 6-phosphate + D-Glyceraldehyde 3-phosphate <=> D-Erythrose 4-phosphate + D-Xylulose 5-phosphate (R01067, EC 2.2.1.1). Catalysed by transketolase: WPS_11240, WPS_11250, WPS_13970, WPS_24510, WPS_24520, WPS_33780.
(8) D-Erythrose 4-phosphate + Glycerone phosphate <=> Sedoheptulose 1,7-bisphosphate. Sedoheptulose 1,7-bisphosphate <=> Glycerone phosphate + D-Erythrose 4-phosphate (R01829, EC 4.1.2.13). Catalysed by fructose-bisphosphate aldolase, class I: WPS_33790; fructose-bisphosphate aldolase, class I: fbaB.
(9) From the product of step 7: D-Erythrose 4-phosphate + D-Fructose 6-phosphate <=> Sedoheptulose 7-phosphate + D-Glyceraldehyde 3-phosphate. Sedoheptulose 7-phosphate + D-Glyceraldehyde 3-phosphate <=> D-Erythrose 4-phosphate + D-Fructose 6-phosphate (R08575, EC 2.2.1.2). Catalysed by transaldolase / glucose-6-phosphate isomerase: WPS_13960.
(10) From the product of step 8: Sedoheptulose 1,7-bisphosphate <=> Sedoheptulose 7-phosphate. Reaction R01845. No gene is listed for this step.
(11) Sedoheptulose 7-phosphate + D-Glyceraldehyde 3-phosphate <=> D-Ribose 5-phosphate + D-Xylulose 5-phosphate (R01641, EC 2.2.1.1). Catalysed by transketolase: WPS_11240, WPS_11250, WPS_13970, WPS_24510, WPS_24520, WPS_33780.
(12) D-Ribose 5-phosphate <=> D-Ribulose 5-phosphate (R01056, EC 5.3.1.6). Catalysed by ribose 5-phosphate isomerase A: rpiA (WPS_03140); ribose 5-phosphate isomerase B: WPS_04460.
(13) From the product of step 11: D-Xylulose 5-phosphate <=> D-Ribulose 5-phosphate. D-Ribulose 5-phosphate <=> D-Xylulose 5-phosphate (R01529, EC 5.1.3.1). Catalysed by ribulose-phosphate 3-epimerase: WPS_14110.
(14) D-Ribulose 5-phosphate <=> D-Ribulose 1,5-bisphosphate. ATP + D-Ribulose 5-phosphate <=> ADP + D-Ribulose 1,5-bisphosphate (R01523, EC 2.7.1.19). Catalysed by phosphoribulokinase: WPS_15820, WPS_16750, WPS_33770.

Pentose phosphate pathway (Pentose phosphate cycle) (module M00004, complete in this genome)
(1) beta-D-Glucose 6-phosphate <=> D-Glucono-1,5-lactone 6-phosphate. beta-D-Glucose 6-phosphate + NADP+ <=> D-Glucono-1,5-lactone 6-phosphate + NADPH + H+ (R02736, EC 1.1.1.363, 1.1.1.49). Catalysed by glucose-6-phosphate 1-dehydrogenase: zwf (WPS_13940). Alternatively: beta-D-Glucose 6-phosphate + NAD+ <=> D-Glucono-1,5-lactone 6-phosphate + NADH + H+ (R10907, EC 1.1.1.363). Catalysed by glucose-6-phosphate 1-dehydrogenase: zwf.
(2) D-Glucono-1,5-lactone 6-phosphate <=> 6-Phospho-D-gluconate. D-Glucono-1,5-lactone 6-phosphate + H2O <=> 6-Phospho-D-gluconate (R02035, EC 3.1.1.31). Catalysed by 6-phosphogluconolactonase: WPS_13880.
(3) 6-Phospho-D-gluconate <=> D-Ribulose 5-phosphate. 6-Phospho-D-gluconate + NADP+ <=> D-Ribulose 5-phosphate + CO2 + NADPH + H+ (R01528, EC 1.1.1.44). Catalysed by 6-phosphogluconate dehydrogenase: WPS_13950. Alternatively: 6-Phospho-D-gluconate + NAD+ <=> D-Ribulose 5-phosphate + CO2 + NADH + H+ (R10221, EC 1.1.1.343). Catalysed by 6-phosphogluconate dehydrogenase: WPS_13950.
(4) D-Ribulose 5-phosphate <=> D-Xylulose 5-phosphate. Reaction R01529 (WPS_14110), as in step 13 of module M00165.
(5) From the product of step 3: D-Ribulose 5-phosphate <=> D-Ribose 5-phosphate. Reaction R01056 (rpiA, WPS_04460), as in step 12 of module M00165.
(6) D-Ribose 5-phosphate + D-Xylulose 5-phosphate <=> Sedoheptulose 7-phosphate + D-Glyceraldehyde 3-phosphate. Reaction R01641 (WPS_11240, WPS_11250, WPS_13970, WPS_24510, WPS_24520, WPS_33780), as in step 11 of module M00165.
(7) Sedoheptulose 7-phosphate + D-Glyceraldehyde 3-phosphate <=> D-Erythrose 4-phosphate + D-Fructose 6-phosphate. Reaction R08575 (WPS_13960), as in step 9 of module M00165.
(8) D-Erythrose 4-phosphate + D-Xylulose 5-phosphate <=> D-Fructose 6-phosphate + D-Glyceraldehyde 3-phosphate. Reaction R01067 (WPS_11240, WPS_11250, WPS_13970, WPS_24510, WPS_24520, WPS_33780), as in step 7 of module M00165.
(9) D-Fructose 6-phosphate <=> alpha-D-Glucose 6-phosphate. alpha-D-Glucose 6-phosphate <=> D-Fructose 6-phosphate (R13199, EC 5.3.1.9). Catalysed by transaldolase / glucose-6-phosphate isomerase: WPS_13960.
(10) alpha-D-Glucose 6-phosphate <=> beta-D-Glucose 6-phosphate (R02739, EC 5.3.1.9). Catalysed by transaldolase / glucose-6-phosphate isomerase: WPS_13960.

Glycolysis (Embden-Meyerhof pathway), glucose => pyruvate (module M00001, complete in this genome)
(1) alpha-D-Glucose <=> alpha-D-Glucose 6-phosphate. ATP + alpha-D-Glucose <=> ADP + alpha-D-Glucose 6-phosphate (R01786, EC 2.7.1.2). Catalysed by glucokinase: glkA (WPS_04080).
(2) alpha-D-Glucose 6-phosphate <=> D-Fructose 6-phosphate. Reaction R13199 (WPS_13960), as in step 9 of module M00004.
(3) D-Fructose 6-phosphate <=> D-Fructose 1,6-bisphosphate. ATP + D-Fructose 6-phosphate <=> ADP + D-Fructose 1,6-bisphosphate (R00756, EC 2.7.1.11). Catalysed by ATP-dependent phosphofructokinase / diphosphate-dependent phosphofructokinase: pfp (WPS_18780).
(4) D-Fructose 1,6-bisphosphate <=> Glycerone phosphate + D-Glyceraldehyde 3-phosphate. Reaction R01068 (WPS_33790, fbaB), as in step 5 of module M00165.
(5) Glycerone phosphate <=> D-Glyceraldehyde 3-phosphate. Reaction R01015 (tpiA), as in step 4 of module M00165.
(6) D-Glyceraldehyde 3-phosphate <=> 3-Phospho-D-glyceroyl phosphate. Reaction R01061 (WPS_29800), as in step 3 of module M00165.
(7) 3-Phospho-D-glyceroyl phosphate <=> 3-Phospho-D-glycerate. Reaction R01512 (pgk), as in step 2 of module M00165.
(8) 3-Phospho-D-glycerate <=> 2-Phospho-D-glycerate. 2-Phospho-D-glycerate <=> 3-Phospho-D-glycerate (R01518, EC 5.4.2.11, 5.4.2.12). Catalysed by 2,3-bisphosphoglycerate-independent phosphoglycerate mutase: gpmI (WPS_29840); 2,3-bisphosphoglycerate-dependent phosphoglycerate mutase: WPS_18850.
(9) 2-Phospho-D-glycerate <=> Phosphoenolpyruvate. 2-Phospho-D-glycerate <=> Phosphoenolpyruvate + H2O (R00658, EC 4.2.1.11). Catalysed by enolase 1/2/3: eno (WPS_30610).
(10) Phosphoenolpyruvate <=> Pyruvate. ATP + Pyruvate <=> ADP + Phosphoenolpyruvate (R00200, EC 2.7.1.40). Catalysed by pyruvate kinase: WPS_23250.

Leucine degradation, leucine => acetoacetate + acetyl-CoA (module M00036, complete in this genome)
(1) L-Leucine <=> 4-Methyl-2-oxopentanoate. L-Leucine + 2-Oxoglutarate <=> 4-Methyl-2-oxopentanoate + L-Glutamate (R01090, EC 2.6.1.42). Catalysed by branched-chain amino acid aminotransferase: WPS_01450, WPS_26520.
(2) 4-Methyl-2-oxopentanoate + Enzyme N6-(lipoyl)lysine => [Dihydrolipoyllysine-residue (2-methylpropanoyl)transferase] S-(3-methylbutanoyl)dihydrolipoyllysine. 4-Methyl-2-oxopentanoate + Thiamin diphosphate <=> 3-Methyl-1-hydroxybutyl-ThPP + CO2 (R07601, EC 1.2.4.4). Catalysed by 2-oxoisovalerate dehydrogenase E1 component subunit alpha: WPS_09540, bfmbAa (WPS_10510), WPS_25400; 2-oxoisovalerate dehydrogenase E1 component subunit beta: bfmBAB (WPS_09530), WPS_25390; 2-oxoisovalerate dehydrogenase E1 component: bkdA (WPS_18080). Then: 3-Methyl-1-hydroxybutyl-ThPP + Enzyme N6-(lipoyl)lysine <=> [Dihydrolipoyllysine-residue (2-methylpropanoyl)transferase] S-(3-methylbutanoyl)dihydrolipoyllysine + Thiamin diphosphate (R07602, EC 1.2.4.4). Catalysed by 2-oxoisovalerate dehydrogenase E1 component subunit alpha: WPS_09540, bfmbAa, WPS_25400; 2-oxoisovalerate dehydrogenase E1 component subunit beta: bfmBAB, WPS_25390; 2-oxoisovalerate dehydrogenase E1 component: bkdA.
(3) [Dihydrolipoyllysine-residue (2-methylpropanoyl)transferase] S-(3-methylbutanoyl)dihydrolipoyllysine <=> 3-Methylbutanoyl-CoA + Enzyme N6-(dihydrolipoyl)lysine. 3-Methylbutanoyl-CoA + Enzyme N6-(dihydrolipoyl)lysine <=> CoA + [Dihydrolipoyllysine-residue (2-methylpropanoyl)transferase] S-(3-methylbutanoyl)dihydrolipoyllysine (R04097, EC 2.3.1.168). Catalysed by 2-oxoisovalerate dehydrogenase E2 component (dihydrolipoyl transacylase): WPS_09520.
(4) Enzyme N6-(dihydrolipoyl)lysine <=> Enzyme N6-(lipoyl)lysine. Reaction R07618 (WPS_07000), as in step 6 of module M00009.
(5) From the product of step 3: 3-Methylbutanoyl-CoA <=> 3-Methylcrotonyl-CoA. 3-Methylbutanoyl-CoA + FAD <=> 3-Methylcrotonyl-CoA + FADH2 (R04095, EC 1.3.8.7). Catalysed by acyl-CoA dehydrogenase: WPS_27070, WPS_33610, WPS_33930.
(6) 3-Methylcrotonyl-CoA <=> 3-Methylglutaconyl-CoA. ATP + 3-Methylcrotonyl-CoA + HCO3- <=> ADP + Orthophosphate + 3-Methylglutaconyl-CoA (R04138, EC 6.4.1.4). Catalysed by 3-methylcrotonyl-CoA carboxylase alpha subunit: WPS_05030; 3-methylcrotonyl-CoA carboxylase beta subunit: WPS_05210.
(7) 3-Methylglutaconyl-CoA <=> (S)-3-Hydroxy-3-methylglutaryl-CoA. (S)-3-Hydroxy-3-methylglutaryl-CoA <=> 3-Methylglutaconyl-CoA + H2O (R02085, EC 4.2.1.18). Catalysed by methylglutaconyl-CoA hydratase: WPS_05040.
(8) (S)-3-Hydroxy-3-methylglutaryl-CoA <=> Acetoacetate. (S)-3-Hydroxy-3-methylglutaryl-CoA <=> Acetyl-CoA + Acetoacetate (R01360, EC 4.1.3.4). Catalysed by hydroxymethylglutaryl-CoA lyase: hmgL (WPS_05010).

C5 isoprenoid biosynthesis, non-mevalonate pathway (module M00096, complete in this genome)
(1) D-Glyceraldehyde 3-phosphate + Pyruvate <=> 1-Deoxy-D-xylulose 5-phosphate. Pyruvate + D-Glyceraldehyde 3-phosphate <=> 1-Deoxy-D-xylulose 5-phosphate + CO2 (R05636, EC 2.2.1.7). Catalysed by 1-deoxy-D-xylulose-5-phosphate synthase: dxs1 (WPS_11430).
(2) 1-Deoxy-D-xylulose 5-phosphate <=> 2-C-Methyl-D-erythritol 4-phosphate. 2-C-Methyl-D-erythritol 4-phosphate + NADP+ <=> 1-Deoxy-D-xylulose 5-phosphate + NADPH + H+ (R05688, EC 1.1.1.267). Catalysed by 1-deoxy-D-xylulose-5-phosphate reductoisomerase: dxr (WPS_15520).
(3) 2-C-Methyl-D-erythritol 4-phosphate <=> 4-(Cytidine 5'-diphospho)-2-C-methyl-D-erythritol. 2-C-Methyl-D-erythritol 4-phosphate + CTP <=> 4-(Cytidine 5'-diphospho)-2-C-methyl-D-erythritol + Diphosphate (R05633, EC 2.7.7.60). Catalysed by 2-C-methyl-D-erythritol 4-phosphate cytidylyltransferase: WPS_14190.
(4) 4-(Cytidine 5'-diphospho)-2-C-methyl-D-erythritol <=> 2-Phospho-4-(cytidine 5'-diphospho)-2-C-methyl-D-erythritol. 4-(Cytidine 5'-diphospho)-2-C-methyl-D-erythritol + ATP <=> 2-Phospho-4-(cytidine 5'-diphospho)-2-C-methyl-D-erythritol + ADP (R05634, EC 2.7.1.148). Catalysed by 4-diphosphocytidyl-2-C-methyl-D-erythritol kinase: ispE (WPS_06550).
(5) 2-Phospho-4-(cytidine 5'-diphospho)-2-C-methyl-D-erythritol <=> 2-C-Methyl-D-erythritol 2,4-cyclodiphosphate. 2-Phospho-4-(cytidine 5'-diphospho)-2-C-methyl-D-erythritol <=> 2-C-Methyl-D-erythritol 2,4-cyclodiphosphate + CMP (R05637, EC 4.6.1.12). Catalysed by 2-C-methyl-D-erythritol 2,4-cyclodiphosphate synthase: ispF (WPS_14200).
(6) 2-C-Methyl-D-erythritol 2,4-cyclodiphosphate <=> 1-Hydroxy-2-methyl-2-butenyl 4-diphosphate. 2-C-Methyl-D-erythritol 2,4-cyclodiphosphate + 2 Reduced ferredoxin <=> 1-Hydroxy-2-methyl-2-butenyl 4-diphosphate + H2O + 2 Oxidized ferredoxin (R08689, EC 1.17.7.1). Catalysed by (E)-4-hydroxy-3-methylbut-2-enyl-diphosphate synthase: ispG (WPS_15540). Alternatively: 1-Hydroxy-2-methyl-2-butenyl 4-diphosphate + H2O + Oxidized flavodoxin <=> 2-C-Methyl-D-erythritol 2,4-cyclodiphosphate + Reduced flavodoxin (R10859, EC 1.17.7.3). Catalysed by (E)-4-hydroxy-3-methylbut-2-enyl-diphosphate synthase: ispG.
(7) 1-Hydroxy-2-methyl-2-butenyl 4-diphosphate <=> Isopentenyl diphosphate. 1-Hydroxy-2-methyl-2-butenyl 4-diphosphate + 2 Reduced ferredoxin + 2 H+ <=> Isopentenyl diphosphate + 2 Oxidized ferredoxin + H2O (R05884, EC 1.17.7.4). Catalysed by 4-hydroxy-3-methylbut-2-en-1-yl diphosphate reductase: ispH (WPS_14070).
(8) Isopentenyl diphosphate <=> Dimethylallyl diphosphate (R01123, EC 5.3.3.2). Catalysed by isopentenyl-diphosphate Delta-isomerase: fni (WPS_01250).

UDP-MurNAc biosynthesis, Fru-6P => UDP-MurNAc (module M00995, complete in this genome)
(1) D-Fructose 6-phosphate <=> D-Glucosamine 6-phosphate. L-Glutamine + D-Fructose 6-phosphate <=> L-Glutamate + D-Glucosamine 6-phosphate (R00768, EC 2.6.1.16). Catalysed by glutamine---fructose-6-phosphate transaminase (isomerizing): glmS (WPS_17490), WPS_29170.
(2) D-Glucosamine 6-phosphate <=> alpha-D-Glucosamine 1-phosphate. alpha-D-Glucosamine 1-phosphate <=> D-Glucosamine 6-phosphate (R02060, EC 5.4.2.10). Catalysed by phosphoglucosamine mutase: glmM (WPS_17250).
(3) alpha-D-Glucosamine 1-phosphate <=> N-Acetyl-alpha-D-glucosamine 1-phosphate. Acetyl-CoA + alpha-D-Glucosamine 1-phosphate <=> CoA + N-Acetyl-alpha-D-glucosamine 1-phosphate (R05332, EC 2.3.1.157). Catalysed by bifunctional UDP-N-acetylglucosamine pyrophosphorylase / glucosamine-1-phosphate N-acetyltransferase: glmU (WPS_31140).
(4) N-Acetyl-alpha-D-glucosamine 1-phosphate <=> UDP-N-acetyl-alpha-D-glucosamine. UTP + N-Acetyl-alpha-D-glucosamine 1-phosphate <=> Diphosphate + UDP-N-acetyl-alpha-D-glucosamine (R00416, EC 2.7.7.23). Catalysed by bifunctional UDP-N-acetylglucosamine pyrophosphorylase / glucosamine-1-phosphate N-acetyltransferase: glmU.
(5) UDP-N-acetyl-alpha-D-glucosamine <=> UDP-N-acetyl-3-(1-carboxyvinyl)-D-glucosamine. Phosphoenolpyruvate + UDP-N-acetyl-alpha-D-glucosamine <=> UDP-N-acetyl-3-(1-carboxyvinyl)-D-glucosamine + Orthophosphate (R00660, EC 2.5.1.7). Catalysed by UDP-N-acetylglucosamine 1-carboxyvinyltransferase: murA (WPS_34250).
(6) UDP-N-acetyl-3-(1-carboxyvinyl)-D-glucosamine <=> UDP-N-acetylmuramate. UDP-N-acetylmuramate + NAD+ <=> UDP-N-acetyl-3-(1-carboxyvinyl)-D-glucosamine + NADH + H+ (R03191, EC 1.3.1.98). Catalysed by UDP-N-acetylmuramate dehydrogenase: murB (WPS_32030). Alternatively: UDP-N-acetylmuramate + NADP+ <=> UDP-N-acetyl-3-(1-carboxyvinyl)-D-glucosamine + NADPH + H+ (R03192, EC 1.3.1.98). Catalysed by UDP-N-acetylmuramate dehydrogenase: murB.

Tryptophan biosynthesis, chorismate => tryptophan (module M00023, complete in this genome)
(1) Chorismate <=> Anthranilate. Chorismate + Ammonia <=> Anthranilate + Pyruvate + H2O (R00985, EC 4.1.3.27). Catalysed by anthranilate synthase component I: trpE (WPS_20070); anthranilate synthase component II: trpG (WPS_20060). Alternatively: Chorismate + L-Glutamine <=> Anthranilate + Pyruvate + L-Glutamate (R00986, EC 4.1.3.27). Catalysed by anthranilate synthase component I: trpE; anthranilate synthase component II: trpG.
(2) Anthranilate <=> N-(5-Phospho-D-ribosyl)anthranilate. N-(5-Phospho-D-ribosyl)anthranilate + Diphosphate <=> Anthranilate + 5-Phospho-alpha-D-ribose 1-diphosphate (R01073, EC 2.4.2.18). Catalysed by anthranilate phosphoribosyltransferase: trpD (WPS_20050).
(3) N-(5-Phospho-D-ribosyl)anthranilate <=> 1-(2-Carboxyphenylamino)-1-deoxy-D-ribulose 5-phosphate (R03509, EC 5.3.1.24). Catalysed by phosphoribosylanthranilate isomerase: trpF (WPS_20030).
(4) 1-(2-Carboxyphenylamino)-1-deoxy-D-ribulose 5-phosphate <=> Indoleglycerol phosphate. 1-(2-Carboxyphenylamino)-1-deoxy-D-ribulose 5-phosphate <=> Indoleglycerol phosphate + CO2 + H2O (R03508, EC 4.1.1.48). Catalysed by indole-3-glycerol phosphate synthase: trpC (WPS_20040).
(5) Indoleglycerol phosphate <=> L-Tryptophan. L-Serine + Indoleglycerol phosphate <=> L-Tryptophan + D-Glyceraldehyde 3-phosphate + H2O (R02722, EC 4.2.1.20). Catalysed by tryptophan synthase alpha chain: trpA (WPS_20010); tryptophan synthase beta chain: trpB (WPS_20020).

Pyrimidine degradation, uracil => beta-alanine, thymine => 3-aminoisobutanoate (module M00046, complete in this genome)
(1) Uracil <=> 5,6-Dihydrouracil. 5,6-Dihydrouracil + NAD+ <=> Uracil + NADH + H+ (R00977, EC 1.3.1.1). Catalysed by dihydropyrimidine dehydrogenase (NAD+) subunit PreT: WPS_04420; dihydropyrimidine dehydrogenase (NAD+) subunit PreA: WPS_04410.
(2) 5,6-Dihydrouracil <=> 3-Ureidopropionate. 5,6-Dihydrouracil + H2O <=> 3-Ureidopropionate (R02269, EC 3.5.2.2). Catalysed by dihydropyrimidinase: hyuA (WPS_04400).
(3) 3-Ureidopropionate <=> beta-Alanine. 3-Ureidopropionate + H2O <=> beta-Alanine + CO2 + Ammonia (R00905, EC 3.5.1.6). Catalysed by beta-ureidopropionase: WPS_04390.
(4) New starting compound: Thymine <=> (R)-5,6-Dihydrothymine. (R)-5,6-Dihydrothymine + NAD+ <=> Thymine + NADH + H+ (R11026, EC 1.3.1.1). Catalysed by dihydropyrimidine dehydrogenase (NAD+) subunit PreT: WPS_04420; dihydropyrimidine dehydrogenase (NAD+) subunit PreA: WPS_04410.
(5) (R)-5,6-Dihydrothymine <=> (R)-3-Ureidoisobutyrate. (R)-5,6-Dihydrothymine + H2O <=> (R)-3-Ureidoisobutyrate (R03055, EC 3.5.2.2). Catalysed by dihydropyrimidinase: hyuA.
(6) (R)-3-Ureidoisobutyrate <=> (R)-3-Amino-2-methylpropanoate. (R)-3-Ureidoisobutyrate + H2O <=> (R)-3-Amino-2-methylpropanoate + CO2 + Ammonia (R04666, EC 3.5.1.6). Catalysed by beta-ureidopropionase: WPS_04390.
